model_acido_gf2 (baliga-lab/3H11_R12_SynCom): Phenylalanine, tyrosine and tryptophan biosynthesis
Organism: an organism or community that the file does not name
21 reactions and 21 genes.
The model file names no subsystems; reactions are grouped by the subsystem or pathway that their identifiers have in BiGG, VMH, KEGG or MetaCyc, so a group may be only a fragment of its pathway.

1. ATP:shikimate 3-phosphotransferase (rxn01739_c0), EC 2.7.1.71
   ATP + Shikimate => ADP + H+ + 3-phosphoshikimate  (cytosol)
   Genes: GW101-3H11_contig_1_265

2. Phosphoenolpyruvate:3-phosphoshikimate 5-O-(1-carboxyvinyl)-transferase (rxn02476_c0), EC 2.5.1.19
   Phosphoenolpyruvate + 3-phosphoshikimate <=> Phosphate + 5-O--1-Carboxyvinyl-3-phosphoshikimate  (cytosol)
   Genes: GW101-3H11_contig_1_2224 or GW101-3H11_contig_1_2223

3. 5-O-(1-Carboxyvinyl)-3-phosphoshikimate phosphate-lyase (chorismate-forming) (rxn01255_c0), EC 4.2.3.5
   5-O--1-Carboxyvinyl-3-phosphoshikimate => Phosphate + Chorismate  (cytosol)
   Genes: GW101-3H11_contig_1_1864

4. Chorismate pyruvate-lyase (amino-accepting) (rxn00727_c0), EC 4.1.3.27
   L-Glutamine + Chorismate => Pyruvate + L-Glutamate + H+ + Anthranilate  (cytosol)
   Genes: GW101-3H11_contig_1_4532 and GW101-3H11_contig_1_4530

5. N-(5-Phospho-D-ribosyl)anthranilate:pyrophosphate phosphoribosyl-transferase (rxn00791_c0), EC 2.4.2.18
   Anthranilate + PRPP => PPi + H+ + N-5-phosphoribosyl-anthranilate  (cytosol)
   Genes: GW101-3H11_contig_1_4528

6. N-(5-Phospho-beta-D-ribosyl)anthranilate ketol-isomerase (rxn02508_c0), EC 5.3.1.24
   N-5-phosphoribosyl-anthranilate <=> 1-(2-carboxyphenylamino)-1-deoxyribulose 5-phosphate  (cytosol)
   Genes: GW101-3H11_contig_1_3694

7. 1-(2-Carboxyphenylamino)-1-deoxy-D-ribulose-5-phosphate carboxy-lyase(cyclizing) (rxn02507_c0), EC 4.1.1.48
   H+ + 1-(2-carboxyphenylamino)-1-deoxyribulose 5-phosphate => H2O + CO2 + Indoleglycerol phosphate  (cytosol)
   Genes: GW101-3H11_contig_1_2904 or GW101-3H11_contig_1_4527

8. (1S,2R)-1-C-(indol-3-yl)glycerol 3-phosphate D-glyceraldehyde-3-phosphate-lyase (rxn01682_c0), EC 4.1.2.8, 4.2.1.20
   Indoleglycerol phosphate <=> Glyceraldehyde3-phosphate + indol  (cytosol)
   Genes: GW101-3H11_contig_1_3695 and GW101-3H11_contig_1_3696

9. L-serine hydro-lyase (adding indole; L-tryptophan-forming) (rxn00474_c0), EC 4.2.1.122, 4.2.1.20
   L-Serine + indol => H2O + L-Tryptophan  (cytosol)
   Genes: GW101-3H11_contig_1_3695 and GW101-3H11_contig_1_3696

10. Chorismate pyruvatemutase (rxn01256_c0), EC 5.4.99.5
   Chorismate => Prephenate  (cytosol)
   Genes: GW101-3H11_contig_1_2225 or GW101-3H11_contig_1_3440 or GW101-3H11_contig_1_2225

11. Prephenate:NAD+ oxidoreductase(decarboxylating) (rxn01268_c0), EC 1.3.1.12
   NAD + Prephenate => NADH + CO2 + p-hydroxyphenylpyruvate  (cytosol)
   Genes: GW101-3H11_contig_1_2223 or GW101-3H11_contig_1_2224

12. Prephenate:NADP+ oxidoreductase(decarboxylating) (rxn01269_c0), EC 1.3.1.13
   NADP + Prephenate => NADPH + CO2 + p-hydroxyphenylpyruvate  (cytosol)
   Genes: GW101-3H11_contig_1_2224

13. prephenate hydro-lyase (decarboxylating; phenylpyruvate-forming) (rxn01000_c0), EC 4.2.1.51, 4.2.1.91
   H+ + Prephenate => H2O + CO2 + Phenylpyruvate  (cytosol)
   Genes: GW101-3H11_contig_1_2225 or GW101-3H11_contig_1_3440 or GW101-3H11_contig_1_2225

14. L-arogenate:2-oxoglutarate aminotransferase (rxn01270_c0), EC 2.6.1.57, 2.6.1.78
   Oxaloacetate + Pretyrosine <=> L-Aspartate + Prephenate  (cytosol)
   Genes: GW101-3H11_contig_1_2669

15. chorismate pyruvate-lyase (amino-accepting; anthranilate-forming) (rxn00726_c0), EC 4.1.3.27
   NH3 + Chorismate => H2O + Pyruvate + H+ + Anthranilate  (cytosol)
   Genes: GW101-3H11_contig_1_4532 and GW101-3H11_contig_1_4530

16. Shikimate:NADP+ 3-oxidoreductase (rxn01740_c0), EC 1.1.1.25, 1.1.1.282
   NADP + Shikimate <=> NADPH + H+ + 3-Dehydroshikimate  (cytosol)
   Genes: GW101-3H11_contig_1_4777 or GW101-3H11_contig_1_4186

17. L-arogenate hydro-lyase (decarboxylating; L-phenylalanine-forming) (rxn00490_c0), EC 4.2.1.51, 4.2.1.91
   H+ + Pretyrosine => H2O + CO2 + L-Phenylalanine  (cytosol)
   Genes: GW101-3H11_contig_1_3440

18. Phosphoenolpyruvate:D-erythrose-4-phosphate C-(1-carboxyvinyl)transferase (phosphate hydrolysing, 2-carboxy-2-oxoethyl-forming) (rxn01332_c0), EC 2.5.1.54, 4.1.2.15
   H2O + Phosphoenolpyruvate + D-Erythrose4-phosphate => Phosphate + DAHP  (cytosol)
   Genes: GW101-3H11_contig_1_63 or GW101-3H11_contig_1_4176

19. 2-Dehydro-3-deoxy-D-arabino-heptonate 7-phosphate phosphate-lyase (cyclyzing) (rxn02212_c0), EC 4.2.3.4
   DAHP => Phosphate + 5-Dehydroquinate  (cytosol)
   Genes: GW101-3H11_contig_1_1049

20. 3-Dehydroquinate hydro-lyase (rxn02213_c0), EC 4.2.1.10
   5-Dehydroquinate => H2O + 3-Dehydroshikimate  (cytosol)
   Genes: GW101-3H11_contig_1_3424

21. L-arogenate:NAD+ oxidoreductase (rxn00525_c0), EC 1.3.1.43, 1.3.1.79
   NAD + Pretyrosine => NADH + CO2 + L-Tyrosine  (cytosol)
   Genes: GW101-3H11_contig_1_2224

Genes: GW101-3H11_contig_1_3695, GW101-3H11_contig_1_3696, GW101-3H11_contig_1_265, GW101-3H11_contig_1_2223, GW101-3H11_contig_1_2224, GW101-3H11_contig_1_1049, GW101-3H11_contig_1_4532, GW101-3H11_contig_1_4530, GW101-3H11_contig_1_2225, GW101-3H11_contig_1_3440, GW101-3H11_contig_1_4777, GW101-3H11_contig_1_4186, GW101-3H11_contig_1_1864, GW101-3H11_contig_1_2669, GW101-3H11_contig_1_3694, GW101-3H11_contig_1_4528, GW101-3H11_contig_1_3424, GW101-3H11_contig_1_63, GW101-3H11_contig_1_4176, GW101-3H11_contig_1_2904, GW101-3H11_contig_1_4527